# Hexuronide and Hexuronate Degradation (SMP0436443)

Organism: Escherichia coli IAI39
Category: Metabolite Pathway / Metabolic
Propagated by homology from SMP0000854

## Summary
Beta-D-glucuronosides, D-glucuronate and D-fructuronate can be used as a source of carbon for E.coli. They are imported into E.coli's periplasmic space by membrane-associated protein (UidC/gusC), and are further imported into cytoplasm by hydrogen symporter. Beta-glucuronides undergoes hydrolysis by beta-D-glucuronidase to form D-glucuronate. D-glucuronate is isomerized by D-glucuronate isomerase to form D-fructuronate. D-fructuronate is further reduced to D-mannonate by D-mannonate oxidoreductase. D-mannonate dehydratase dehydrated to yield 2-dehydro-3-deoxy-D-gluconate. At this point, a common enzyme, 2-keto-3-deoxygluconokinase, phosphorylates 2-dehydro-3-deoxy-D-gluconate to yield 2-dehydro-3-deoxy-D-gluconate-6-phosphate. This product is then process by KHG/KDPG aldolase which in turn produces D-Glyceraldehyde 3-phosphate and Pyruvic Acid which then go into their respective sub pathways: glycolysis and pyruvate dehydrogenase. The pathway can also start from 3 other points: a hydrogen ion symporter (gluconate/fructuronate transporter GntP) of D-fructuronate, a hydrogen ion symporter (Hexuronate transporter) of aldehydo-D-galacturonate that spontaneously turns into D-tagaturonate. This compound can also be obtained by the reaction of aldehydo-L-galactonate with a NAD dependent l-galactonate oxidoreductase resulting in the release of NADH, hydrogen ion. Tagaturonate then undergoes an NADH-dependent reduction to D-altronate through an altronate oxidoreductase. D-altronate undergoes dehydration to yield 2-dehydro-3-deoxy-D-gluconate, the third and last point where the reaction can start from a hydrogen symporter of a 2-dehydro-3-deoy-D-gluconate.